dimethyl sulfide biosynthesis from methionine in an organism or community that the file does not name
Subsystem of output (mishakula-group/BioEMMA_article), a genome-scale metabolic model of an organism or community that the file does not name. It holds 4 reactions and 4 genes.

1. L-methionine methanethiol-lyase (deaminating;2-oxobutanoate-forming) (rxn00456_c0), EC 4.4.1.11
   H2O + L-Methionine -> NH3 + MTTL + 2-Oxobutyrate  (cytosol)
   Genes: BJKHBEAE_03235

2. Selenomethionine methanethiol-lyase (deaminating) (rxn03263_c0), EC 4.4.1.1, 4.4.1.28
   H2O + Selenomethionine <-> NH3 + 2-Oxobutyrate + Methaneselenol  (cytosol)
   Genes: BJKHBEAE_00370 or BJKHBEAE_01916 or BJKHBEAE_02067 or BJKHBEAE_03235

3. L-methionine methanethiol-lyase (rxn14359_c0), EC 4.4.1.11
   L-Methionine <-> MTTL + 2-Aminobut-2-enoate  (cytosol)
   Genes: BJKHBEAE_03235

4. 2-Aminobut-2-enoate aminohydrolase (spontaneous) (rxn14167_c0), EC 4.4.1.1, 4.4.1.28
   H2O + 2-Aminobut-2-enoate -> NH3 + 2-Oxobutyrate  (cytosol)
   Genes: BJKHBEAE_00370 or BJKHBEAE_01916 or BJKHBEAE_02067 or BJKHBEAE_03235

Genes: BJKHBEAE_03235, BJKHBEAE_00370, BJKHBEAE_01916, BJKHBEAE_02067